One subsystem of EMBL GEMs Acidobacterium capsulatum ATCC 51196, a genome-scale metabolic model of Acidobacterium capsulatum ATCC 51196: 28 reactions and 21 genes.
The model file names no subsystems; reactions are grouped by the subsystem or pathway that their identifiers have in BiGG, VMH, KEGG or MetaCyc, so a group may be only a fragment of its pathway.

reaction | equation | compartment | EC | gene rule | PMID
Acetylornithine deacetylase | N2-Acetyl-L-ornithine + H2O => Acetate + Ornithine | cytosol | 3.5.1.16 | WP_012680667.1 | -
Ornithine carbamoyltransferase | Carbamoyl phosphate + Ornithine <=> L-Citrulline + H+ + Phosphate | cytosol | 2.1.3.3 | WP_083770624.1 | -
Argininosuccinate synthase | L-Aspartate + ATP + L-Citrulline => AMP + N(omega)-(L-Arginino)succinate + H+ + Diphosphate | cytosol | 6.3.4.5 | WP_015898040.1 or WP_015898144.1 | -
Argininosuccinate lyase | N(omega)-(L-Arginino)succinate <=> L-Arginine + Fumarate | cytosol | 4.3.2.1 | WP_015898040.1 or WP_015898144.1 | -
Arginine decarboxylase | L-Arginine + H+ => Agmatine + CO2 | cytosol | 4.1.1.19 | WP_015896865.1 | -
Ornithine transaminase | 2-Oxoglutarate + Ornithine => L-Glutamate + L-Glutamate 5-semialdehyde | cytosol | 2.6.1.13 | WP_015898042.1 | -
L-glutamate 5-semialdehyde dehydratase (spontaneous) | L-Glutamate 5-semialdehyde => 1-Pyrroline-5-carboxylate + H+ + H2O | cytosol | - | none (spontaneous) | -
1-pyrroline-5-carboxylate dehydrogenase | 1-Pyrroline-5-carboxylate + 2 H2O + NAD+ => L-Glutamate + H+ + NADH | cytosol | 1.5.1.12 | WP_015897772.1 | -
N-acetylglutamate synthase | Acetyl-CoA + L-Glutamate => N-Acetyl-L-glutamate + CoA + H+ | cytosol | 2.3.1.1 | WP_041839613.1 | -
Acetylglutamate kinase | N-Acetyl-L-glutamate + ATP => N-Acetyl-L-glutamyl 5-phosphate + ADP | cytosol | 2.7.2.8 | WP_015898043.1 | -
N-acetyl-g-glutamyl-phosphate reductase | N-Acetyl-L-glutamate 5-semialdehyde + NADP+ + Phosphate <=> N-Acetyl-L-glutamyl 5-phosphate + H+ + NADPH | cytosol | 1.2.1.38 | WP_015898044.1 | -
Acetylornithine transaminase | N2-Acetyl-L-ornithine + 2-Oxoglutarate <=> N-Acetyl-L-glutamate 5-semialdehyde + L-Glutamate | cytosol | 2.6.1.11 | WP_015898042.1 | -
N-acetylornithine deacetylase | N-Acetyl-L-glutamate 5-semialdehyde + H2O => Acetate + L-Glutamate 5-semialdehyde | cytosol | - | WP_012680667.1 | -
2-keto-4-methylthiobutyrate transamination | L-Glutamate + 2-keto-4-methylthiobutyrate => 2-Oxoglutarate + L-Methionine | cytosol | 2.6.1.5, 2.6.1.57 | - | -
4-aminobutyrate transaminase | 4-Aminobutanoate + 2-Oxoglutarate => L-Glutamate + Succinic semialdehyde | cytosol | 2.6.1.19 | WP_015897175.1 or WP_015897314.1 | -
Succinate-semialdehyde dehydrogenase (NAD) | H2O + NAD+ + Succinic semialdehyde => 2 H+ + NADH + Succinate | cytosol | 1.2.1.24 | WP_015896463.1 or WP_015896991.1 or WP_015897392.1 | -
Succinate-semialdehyde dehydrogenase (NADP) | H2O + NADP+ + Succinic semialdehyde => 2 H+ + NADPH + Succinate | cytosol | 1.2.1.79 | WP_015896463.1 or WP_015896991.1 or WP_015897392.1 | -
Putrescine Transaminase | 2-Oxoglutarate + Putrescine => 4-Aminobutanal + L-Glutamate | cytosol | 2.6.1.82 | WP_015897314.1 | -
Aminobutyraldehyde dehydrogenase | 4-Aminobutanal + H2O + NAD+ => 4-Aminobutanoate + 2 H+ + NADH | cytosol | 1.2.1.3 | WP_015898511.1 | -
Pyrroline-5-carboxylate reductase | 1-Pyrroline-5-carboxylate + 2 H+ + NADPH => NADP+ + L-Proline | cytosol | 1.5.1.2 | WP_015896385.1 | -
Pyrroline-5-carboxylate reductase(nadh) | 1-Pyrroline-5-carboxylate + 2 H+ + NADH => NAD+ + L-Proline | cytosol | 1.5.99.8 | WP_015896385.1 | -
Adenosylmethionine decarboxylase | S-Adenosyl-L-methionine + H+ => S-Adenosylmethioninamine + CO2 | cytosol | 4.1.1.50 | - | -
Spermidine synthase | S-Adenosylmethioninamine + Putrescine => 5-Methylthioadenosine + H+ + Spermidine | cytosol | 2.5.1.16 | - | -
5  methylthioadenosine phosphorylase | 5-Methylthioadenosine + Phosphate => Adenine + 5-Methylthio-5-deoxy-D-ribose 1-phosphate | cytosol | 2.4.2.28 | WP_015898388.1 | -
5-methylthioribose-1-phosphate isomerase | 5-Methylthio-5-deoxy-D-ribose 1-phosphate <=> 5-Methylthio-5-deoxy-D-ribulose 1-phosphate | cytosol | 5.3.1.23 | WP_012680712.1 | -
5-Methylthio-5-deoxy-D-ribulose 1-phosphate dehydratase | 5-Methylthio-5-deoxy-D-ribulose 1-phosphate => H2O + 2,3-diketo-5-methylthio-1-phosphopentane | cytosol | 4.2.1.109 | - | -
2,3-diketo-5-methylthio-1-phosphopentane degradation reaction | H2O + O2 + 2,3-diketo-5-methylthio-1-phosphopentane => Formate + 2 H+ + Phosphate + 2-keto-4-methylthiobutyrate | cytosol | - | - | -
Carbamoyl-phosphate synthase (glutamine-hydrolysing) | 2 ATP + L-Glutamine + H2O + Bicarbonate => 2 ADP + Carbamoyl phosphate + L-Glutamate + 2 H+ + Phosphate | cytosol | 6.3.5.5 | WP_015895860.1 or (WP_015895860.1 and WP_015895861.1) | -

Genes: WP_015897175.1, WP_015897314.1, WP_015898511.1, WP_015898043.1, WP_041839613.1, WP_012680667.1, WP_015898042.1, WP_015898044.1, WP_015896865.1, WP_015898040.1, WP_015898144.1, WP_015895860.1, WP_015895861.1, WP_015898388.1, WP_012680712.1, WP_083770624.1, WP_015897772.1, WP_015896385.1, WP_015896463.1, WP_015896991.1, WP_015897392.1

Subsystem: Arginine and proline metabolism